Selenocompound metabolism in Clostridium celatum
Subsystem of 36834.9 (emmamglass/ProbioticsAndWomensHealth), a genome-scale metabolic model of Clostridium celatum. It holds 7 reactions and 18 genes.
The model file names no subsystems; reactions are grouped by the subsystem or pathway that their identifiers have in BiGG, VMH, KEGG or MetaCyc, so a group may be only a fragment of its pathway.
Identifiers like rop:ROP_09870 are KEGG genes, often of other species, which seem to stand in for this genome's matching genes.

1. ATP:selenate adenylyltransferase (rxn23129_c), EC 2.7.7.4
   Selenate + ATP <=> PPi + Adenylylselenate  (cytosol)
   Genes: rop:ROP_09870 or nio:NITINOP_1277 or csc:Csac_1643 or ipo:Ilyop_2848 or gbm:Gbem_1629 or bob:GN304_01215 or brq:CIT40_27720 or brk:CWS35_01960

2. Hydrogen selenide:NADP+ oxidoreductase (rxn32752_c), EC 1.8.1.-, 1.8.1.9
   Selenite + 3 NADPH + 4 H+ <=> 3 H2O + 3 NADP + Selenide  (cytosol)
   Genes: tfa:BW733_11380 or gha:NCTC10459_00285 or csb:CLSA_c37780 or cbi:CLJ_B3741 or rha:RHA1_ro11234

3. Selenide,Water Dikinase (rxn27531_c), EC 2.7.9.3
   H2O + ATP + Selenide <=> Selenophosphate + Phosphate + AMP + H+  (cytosol)
   Genes: ctae:BGI42_03150

4. methaneselenol:NADP+ oxidoreductase (rxn16213_c), EC 1.8.1.9
   Methylselenic acid + 2 NADPH + 3 H+ <=> Methaneselenol + 2 H2O + 2 NADP  (cytosol)
   Genes: tfa:BW733_11380 or gha:NCTC10459_00285 or csb:CLSA_c37780 or cbi:CLJ_B3741 or rha:RHA1_ro11234

5. Selenomethionine methanethiol-lyase (deaminating) (rxn03263_c), EC 4.4.1.1, 4.4.1.11
   Selenomethionine + H2O <=> Methaneselenol + NH3 + 2-Oxobutyrate  (cytosol)
   Genes: bpf:BpOF4_14730

6. Selenocystathionine L-homocysteine-lyase (deaminating) (rxn03379_c), EC 4.4.1.8
   Selenocystathionine + H2O <=> Selenohomocysteine + NH3 + Pyruvate  (cytosol)
   Genes: fpe:Ferpe_0257

7. 5-methyltetrahydropteroyltri-L-glutamate:L-selenohomocysteine Se-methyltransferase (rxn16206_c), EC 2.1.1.13, 2.1.1.14
   5-Methyltetrahydropteroyltri-L-glutamate + Selenohomocysteine <=> Tetrahydropteroyltri-L-glutamate + Selenomethionine  (cytosol)
   Genes: eel:EUBELI_01383 or csep:CP523_12040